Cardiolipin Biosynthesis CL(18:4(6Z,9Z,12Z,15Z)/16:1(9Z)/16:1(9Z)/18:1(9Z)) (SMP0659805)

Organism: Rattus norvegicus
Category: Metabolite Pathway / Metabolic
Propagated by homology from SMP0219271

Summary:
Cardiolipin (CL) is an important component of the inner mitochondrial membrane where it constitutes about 20% of the total lipid composition. It is essential for the optimal function of numerous enzymes that are involved in mitochondrial energy metabolism (Wikipedia). Cardiolipin biosynthesis occurs mainly in the mitochondria, but there also exists an alternative synthesis route for CDP-diacylglycerol that takes place in the endoplasmic reticulum. This second route may supplement this pathway. All membrane-localized enzymes are coloured dark green in the image. First, dihydroxyacetone phosphate (or glycerone phosphate) from glycolysis is used by the cytosolic enzyme glycerol-3-phosphate dehydrogenase [NAD(+)] to synthesize sn-glycerol 3-phosphate. Second, the mitochondrial outer membrane enzyme glycerol-3-phosphate acyltransferase esterifies an acyl-group to the sn-1 position of sn-glycerol 3-phosphate to form 1-acyl-sn-glycerol 3-phosphate (lysophosphatidic acid or LPA). Third, the enzyme 1-acyl-sn-glycerol-3-phosphate acyltransferase converts LPA into phosphatidic acid (PA or 1,2-diacyl-sn-glycerol 3-phosphate) by esterifying an acyl-group to the sn-2 position of the glycerol backbone. PA is then transferred to the inner mitochondrial membrane to continue cardiolipin synthesis. Fourth, magnesium-dependent phosphatidate cytidylyltransferase catalyzes the conversion of PA into CDP-diacylglycerol. Fifth, CDP-diacylglycerol--glycerol-3-phosphate 3-phosphatidyltransferase synthesizes phosphatidylglycerophosphate (PGP). Sixth, phosphatidylglycerophosphatase and protein-tyrosine phosphatase dephosphorylates PGP to form phosphatidylglycerol (PG). Last, cardiolipin synthase catalyzes the synthesis of cardiolipin by transferring a phosphatidyl group from a second CDP-diacylglycerol to PG. It requires a divalent metal cation cofactor.

References:
PMID 15057822, PMID 22673903, PMID 15489334, PMID 15632090